PWY-8279 in an organism or community that the file does not name
Subsystem of akk_GCF_026072915.1 (Zhangjyfree/fast-mic-manuscript), a genome-scale metabolic model of an organism or community that the file does not name. It holds 113 reactions and 9 genes.

1. Butanoate:CoA ligase (AMP-forming), EC 6.2.1.2, 6.2.1.3
   ATP + CoA + Butyrate => PPi + H+ + AMP + Butyryl-CoA  (cytosol)

2. Palmitate:CoA ligase (AMP-forming), EC 6.2.1.2, 6.2.1.3
   ATP + CoA + Palmitate => PPi + H+ + AMP + Palmitoyl-CoA  (cytosol)

3. FACOAL140(ISO), EC 6.2.1.2, 6.2.1.3
   ATP + CoA + fa1 => PPi + AMP + fa1coa  (cytosol)

4. FACOAL150(anteiso), EC 6.2.1.2, 6.2.1.3
   ATP + CoA + fa4 => PPi + AMP + fa4coa  (cytosol)

5. FACOAL150(ISO), EC 6.2.1.2, 6.2.1.3
   ATP + CoA + fa3 => PPi + AMP + fa3coa  (cytosol)

6. FACOAL160(ISO), EC 6.2.1.2, 6.2.1.3
   ATP + CoA + fa6 => PPi + AMP + fa6coa  (cytosol)

7. FACOAL170(anteiso), EC 6.2.1.2, 6.2.1.3
   ATP + CoA + fa12 => PPi + AMP + fa12coa  (cytosol)

8. FACOAL170(ISO), EC 6.2.1.2, 6.2.1.3
   ATP + CoA + fa11 => PPi + AMP + fa11coa  (cytosol)

9. (3R)-3-Hydroxybutanoyl-[acyl-carrier-protein] hydro-lyase, EC 4.2.1.59
   (R)-3-Hydroxybutanoyl-[acyl-carrier protein] => H2O + But-2-enoyl-[acyl-carrier protein]  (cytosol)
   Genes: NZ_AP025943_1_2299

10. Butyryl-[acyl-carrier protein]:malonyl-CoA C-acyltransferase(decarboxylating, oxoacyl- and enoyl-reducing and thioester-hydrolysing), EC 1.3.1.10, 1.3.1.104, 1.3.1.39
   H+ + NADPH + But-2-enoyl-[acyl-carrier protein] => NADP + Butyryl-ACP  (cytosol)
   Genes: NZ_AP025943_1_99

11. butyryl-[acyl-carrier protein]:malonyl-[acyl-carrier-protein] C-acyltransferase (decarboxylating), EC 2.3.1.179, 2.3.1.41
   H+ + Butyryl-ACP + Malonyl-acyl-carrierprotein- => CO2 + 3-Oxohexanoyl-[acp] + ACP  (cytosol)
   Genes: NZ_AP025943_1_251 or NZ_AP025943_1_421 or NZ_AP025943_1_750

12. (3R)-3-Hydroxyhexanoyl-[acyl-carrier-protein]:NADP+ oxidoreductase, EC 2.3.1.85, 2.3.1.86
   NADP + D-3-Hydroxyhexanoyl-[acp] <=> H+ + NADPH + 3-Oxohexanoyl-[acp]  (cytosol)
   Genes: NZ_AP025943_1_1175 or NZ_AP025943_1_251 or NZ_AP025943_1_750

13. 3-hydroxyacyl-[acyl-carrier-protein] dehydratase (n-C4:0), EC 4.2.1.59
   (R)-3-Hydroxyacyl-[acyl-carrier protein] <=> H2O + But-2-enoyl-[acyl-carrier protein]  (cytosol)
   Genes: NZ_AP025943_1_2299

14. (3R)-3-Hydroxybutanoyl-[acyl-carrier-protein] hydro-lyase, EC 2.3.1.85, 2.3.1.86
   D-3-Hydroxyhexanoyl-[acp] <=> H2O + (2E)-Hexenoyl-[acp]  (cytosol)
   Genes: NZ_AP025943_1_2299 or NZ_AP025943_1_251 or NZ_AP025943_1_750

15. Hexanoyl-[acyl-carrier protein]:oxoacyl- and enoyl-reducing and thioester-hydrolysing), EC 2.3.1.85, 2.3.1.86
   H+ + NADPH + (2E)-Hexenoyl-[acp] => NADP + Hexanoyl-ACP  (cytosol)
   Genes: NZ_AP025943_1_251 or NZ_AP025943_1_750 or NZ_AP025943_1_99

16. hexanoyl-[acyl-carrier protein]:malonyl-[acyl-carrier-protein] C-acyltransferase (decarboxylating), EC 2.3.1.179, 2.3.1.41
   H+ + Hexanoyl-ACP + Malonyl-acyl-carrierprotein- => CO2 + 3-oxooctanoyl-acp + ACP  (cytosol)
   Genes: NZ_AP025943_1_251 or NZ_AP025943_1_421 or NZ_AP025943_1_750

17. (3R)-3-Hydroxyoctanoyl-[acyl-carrier-protein]:NADP+ oxidoreductase, EC 2.3.1.85, 2.3.1.86
   NADP + (R)-3-Hydroxyoctanoyl-[acyl-carrier protein] <=> H+ + NADPH + 3-oxooctanoyl-acp  (cytosol)
   Genes: NZ_AP025943_1_1175 or NZ_AP025943_1_251 or NZ_AP025943_1_750

18. (3R)-3-Hydroxypalmitoyl-[acyl-carrier-protein] hydro-lyase, EC 2.3.1.85, 2.3.1.86
   R-3-hydroxypalmitoyl-acyl-carrierprotein- <=> H2O + (2E)-Hexadecenoyl-[acp]  (cytosol)
   Genes: NZ_AP025943_1_2299 or NZ_AP025943_1_251 or NZ_AP025943_1_750

19. Hexadecanoyl-[acyl-carrier protein:malonyl-CoA C-acyltransferase(decarboxylating, oxoacyl- and enoyl-reducing and thioester-hydrolysing), EC 2.3.1.85, 2.3.1.86
   H+ + NADPH + (2E)-Hexadecenoyl-[acp] => NADP + hexadecanoyl-acp  (cytosol)
   Genes: NZ_AP025943_1_251 or NZ_AP025943_1_750 or NZ_AP025943_1_99

20. trans hexadecenoyl-[acp] reductase (NADPH, B-specific), EC 1.3.1.10, 1.3.1.104, 1.3.1.39
   H+ + NADPH + (2E)-Hexadecenoyl-[acp] <=> NADP + Palmitoyl-ACP  (cytosol)
   Genes: NZ_AP025943_1_99

21. 3-oxoacyl-[acyl-carrier-protein] synthase (n-C18:0), EC 2.3.1.179, 2.3.1.41
   H+ + Malonyl-acyl-carrierprotein- + Palmitoyl-ACP => CO2 + ACP + 3-Oxooctadecanoyl-[acyl-carrier protein]  (cytosol)
   Genes: NZ_AP025943_1_421

22. 3-oxoacyl-[acyl-carrier-protein] reductase (n-C18:0), EC 1.1.1.100
   H+ + NADPH + 3-Oxooctadecanoyl-[acyl-carrier protein] <=> NADP + R-3-Hydroxyoctadecanoyl-acyl-carrierprotein-  (cytosol)
   Genes: NZ_AP025943_1_1175

23. 3-hydroxyacyl-[acyl-carrier-protein] dehydratase (n-C18:0), EC 4.2.1.59
   R-3-Hydroxyoctadecanoyl-acyl-carrierprotein- => H2O + trans-octadec-2-enoyl-[acyl-carrier protein]  (cytosol)
   Genes: NZ_AP025943_1_2299

24. (3R)-3-Hydroxybutanoyl-[acyl-carrier-protein] hydro-lyase, EC 2.3.1.85, 2.3.1.86
   (R)-3-Hydroxyoctanoyl-[acyl-carrier protein] => H2O + (2E)-Octenoyl-[acp]  (cytosol)
   Genes: NZ_AP025943_1_2299 or NZ_AP025943_1_251 or NZ_AP025943_1_750

25. Octanoyl-[acyl-carrier protein]:malonyl-CoA C-acyltransferase(decarboxylating, oxoacyl- and enoyl-reducing and thioester-hydrolysing), EC 2.3.1.85, 2.3.1.86
   H+ + NADPH + (2E)-Octenoyl-[acp] => NADP + Octanoyl-ACP  (cytosol)
   Genes: NZ_AP025943_1_251 or NZ_AP025943_1_750 or NZ_AP025943_1_99

26. Octanoyl-[acyl-carrier protein]:malonyl-[acyl-carrier-protein] C-acyltransferase (decarboxylating), EC 2.3.1.179, 2.3.1.41
   H+ + Octanoyl-ACP + Malonyl-acyl-carrierprotein- => CO2 + 3-oxodecanoyl-acp + ACP  (cytosol)
   Genes: NZ_AP025943_1_251 or NZ_AP025943_1_421 or NZ_AP025943_1_750

27. (3R)-3-Hydroxydecanoyl-[acyl-carrier-protein]:NADP+ oxidoreductase, EC 2.3.1.85, 2.3.1.86
   H+ + NADPH + 3-oxodecanoyl-acp => NADP + (R)-3-Hydroxydecanoyl-[acyl-carrier protein]  (cytosol)
   Genes: NZ_AP025943_1_1175 or NZ_AP025943_1_251 or NZ_AP025943_1_750

28. (3R)-3-Hydroxybutanoyl-[acyl-carrier-protein] hydro-lyase, EC 2.3.1.85, 2.3.1.86
   (R)-3-Hydroxydecanoyl-[acyl-carrier protein] <=> H2O + (2E)-Decenoyl-[acp]  (cytosol)
   Genes: NZ_AP025943_1_2299 or NZ_AP025943_1_251 or NZ_AP025943_1_750

29. Decanoyl-[acyl-carrier protein]:malonyl-CoA C-acyltransferase(decarboxylating, oxoacyl- and enoyl-reducing and thioester-hydrolysing), EC 2.3.1.85, 2.3.1.86
   H+ + NADPH + (2E)-Decenoyl-[acp] => NADP + Decanoyl-ACP  (cytosol)
   Genes: NZ_AP025943_1_251 or NZ_AP025943_1_750 or NZ_AP025943_1_99

30. Decanoyl-[acyl-carrier protein]:malonyl-[acyl-carrier-protein] C-acyltransferase (decarboxylating), EC 2.3.1.179, 2.3.1.41
   H+ + Decanoyl-ACP + Malonyl-acyl-carrierprotein- => CO2 + 3-oxododecanoyl-acp + ACP  (cytosol)
   Genes: NZ_AP025943_1_251 or NZ_AP025943_1_421 or NZ_AP025943_1_750

31. (3R)-3-Hydroxydodecanoyl-[acyl-carrier-protein]:NADP+ oxidoreductase, EC 2.3.1.85, 2.3.1.86
   NADP + D-3-Hydroxydodecanoyl-[acp] <=> H+ + NADPH + 3-oxododecanoyl-acp  (cytosol)
   Genes: NZ_AP025943_1_1175 or NZ_AP025943_1_251 or NZ_AP025943_1_750

32. fatty-acyl-ACP hydrolase, EC 3.1.2.14
   H2O + Decanoyl-ACP => H+ + ACP + Decanoate  (cytosol)

33. fatty-acid--CoA ligase (decanoate), peroxisomal, EC 6.2.1.2, 6.2.1.3
   ATP + CoA + Decanoate => PPi + H+ + AMP + Decanoyl-CoA  (cytosol)

34. fatty-acyl-ACP hydrolase, EC 3.1.2.14
   H2O + Octanoyl-ACP => H+ + ACP + octanoate  (cytosol)

35. octanoyl-CoA ligase, EC 6.2.1.2, 6.2.1.3
   ATP + CoA + octanoate => PPi + H+ + AMP + Octanoyl-CoA  (cytosol)

36. (3R)-3-Hydroxypalmitoyl-[acyl-carrier-protein] hydro-lyase, EC 2.3.1.85, 2.3.1.86
   HMA <=> H2O + (2E)-Tetradecenoyl-[acp]  (cytosol)
   Genes: NZ_AP025943_1_2299 or NZ_AP025943_1_251 or NZ_AP025943_1_750

37. Tetradecanoyl-[acyl-carrier protein]:malonyl-CoA C-acyltransferase(decarboxylating, oxoacyl- and enoyl-reducing and thioester-hydrolysing), EC 2.3.1.85, 2.3.1.86
   H+ + NADPH + (2E)-Tetradecenoyl-[acp] => NADP + Myristoyl-ACP  (cytosol)
   Genes: NZ_AP025943_1_251 or NZ_AP025943_1_750 or NZ_AP025943_1_99

38. Tetradecanoyl-[acyl-carrier protein]:malonyl-[acyl-carrier-protein] C-acyltransferase (decarboxylating), EC 2.3.1.179, 2.3.1.41
   H+ + Myristoyl-ACP + Malonyl-acyl-carrierprotein- => CO2 + 3-oxohexadecanoyl-acp + ACP  (cytosol)
   Genes: NZ_AP025943_1_251 or NZ_AP025943_1_421 or NZ_AP025943_1_750

39. (3R)-3-Hydroxypalmitoyl-[acyl-carrier-protein]:NADP+ oxidoreductase, EC 2.3.1.85, 2.3.1.86
   NADP + R-3-hydroxypalmitoyl-acyl-carrierprotein- <=> H+ + NADPH + 3-oxohexadecanoyl-acp  (cytosol)
   Genes: NZ_AP025943_1_1175 or NZ_AP025943_1_251 or NZ_AP025943_1_750

40. fatty-acyl-ACP hydrolase, EC 3.1.2.14
   H2O + Myristoyl-ACP => H+ + ACP + Myristic acid  (cytosol)

41. acyl-coenzyme A ligase, EC 6.2.1.2, 6.2.1.3
   ATP + CoA + Myristic acid => PPi + H+ + AMP + Myristoyl-CoA  (cytosol)

42. (3R)-3-Hydroxybutanoyl-[acyl-carrier protein]:NADP+ oxidoreductase, EC 2.3.1.85, 2.3.1.86
   NADP + (R)-3-Hydroxybutanoyl-[acyl-carrier protein] <=> H+ + NADPH + Acetoacetyl-ACP  (cytosol)
   Genes: NZ_AP025943_1_1175 or NZ_AP025943_1_251 or NZ_AP025943_1_750

43. (3R)-3-Hydroxytetradecanoyl-[acyl-carrier-protein]:NADP+ oxidoreductase, EC 2.3.1.85, 2.3.1.86
   NADP + HMA <=> H+ + NADPH + 3-oxotetradecanoyl-acp  (cytosol)
   Genes: NZ_AP025943_1_1175 or NZ_AP025943_1_251 or NZ_AP025943_1_750

44. Acyl-[acyl-carrier-protein]:malonyl-[acyl-carrier-protein] C-acyltransferase (decarboxylating), EC 2.3.1.179, 2.3.1.41
   H+ + Malonyl-acyl-carrierprotein- + Acetyl-ACP => CO2 + Acetoacetyl-ACP + ACP  (cytosol)
   Genes: NZ_AP025943_1_251 or NZ_AP025943_1_421 or NZ_AP025943_1_750

45. Dodecanoyl-[acyl-carrier protein]: malonyl-CoA C-acyltransferase(decarboxylating, oxoacyl- and enoyl-reducing and thioester-hydrolysing), EC 2.3.1.85, 2.3.1.86
   H+ + NADPH + (2E)-Dodecenoyl-[acp] => NADP + Dodecanoyl-ACP  (cytosol)
   Genes: NZ_AP025943_1_251 or NZ_AP025943_1_750 or NZ_AP025943_1_99

46. dodecanoyl-[acyl-carrier-protein]:malonyl-[acyl-carrier-protein] C-acyltransferase (decarboxylating), EC 2.3.1.179, 2.3.1.41
   H+ + Dodecanoyl-ACP + Malonyl-acyl-carrierprotein- => CO2 + 3-oxotetradecanoyl-acp + ACP  (cytosol)
   Genes: NZ_AP025943_1_251 or NZ_AP025943_1_421 or NZ_AP025943_1_750

47. Dodecanoyl-[acyl-carrier-protein] hydrolase, EC 3.1.2.21
   H2O + Dodecanoyl-ACP => H+ + ACP + ddca  (cytosol)
   Genes: NZ_AP025943_1_1271 or NZ_AP025943_1_640 or NZ_AP025943_1_922

48. acyl-coenzyme A ligase, EC 6.2.1.2, 6.2.1.3
   ATP + CoA + ddca => PPi + H+ + AMP + Lauroyl-CoA  (cytosol)

49. 4-methyl-3-oxo-hexanoyl-ACP:NADP+ oxidoreductase, EC 1.1.1.100
   H+ + NADPH + 4-methyl-3-oxo-hexanoyl-ACP <=> NADP + 4-methyl-3-hydroxy-hexanoyl-ACP  (cytosol)
   Genes: NZ_AP025943_1_1175

50. 6-methyl-3-oxo-octanoyl-ACP:NADP+ oxidoreductase, EC 1.1.1.100
   H+ + NADPH + 6-methyl-3-oxo-octanoyl-ACP <=> NADP + 6-methyl-3-hydroxy-octanoyl-ACP  (cytosol)
   Genes: NZ_AP025943_1_1175

51. 8-methyl-3-oxo-decanoyl-ACP:NADP+ oxidoreductase, EC 1.1.1.100
   H+ + NADPH + 8-methyl-3-oxo-decanoyl-ACP <=> NADP + 8-methyl-3-hydroxy-decanoyl-ACP  (cytosol)
   Genes: NZ_AP025943_1_1175

52. 10-methyl-3-oxo-dodecanoyl-ACP:NADP+ oxidoreductase, EC 1.1.1.100
   H+ + NADPH + 10-methyl-3-oxo-dodecanoyl-ACP <=> NADP + 10-methyl-3-hydroxy-dodecanoyl-ACP  (cytosol)
   Genes: NZ_AP025943_1_1175

53. 12-methyl-3-oxo-tetra-decanoyl-ACP:NADP+ oxidoreductase, EC 1.1.1.100
   H+ + NADPH + 12-methyl-3-oxo-tetra-decanoyl-ACP <=> NADP + 12-methyl-3-hydroxy-tetra-decanoyl-ACP  (cytosol)
   Genes: NZ_AP025943_1_1175

54. 14-methyl-3-oxo-hexa-decanoyl-ACP:NADP+ oxidoreductase, EC 1.1.1.100
   H+ + NADPH + 14-methyl-3-oxo-hexa-decanoyl-ACP <=> NADP + 14-methyl-3-hydroxy-hexa-decanoyl-ACP  (cytosol)
   Genes: NZ_AP025943_1_1175

55. 5-methyl-3-oxo-hexanoyl-ACP:NADP+ oxidoreductase, EC 1.1.1.100
   H+ + NADPH + 5-methyl-3-oxo-hexanoyl-ACP <=> NADP + 5-methyl-3-hydroxy-hexanoyl-ACP  (cytosol)
   Genes: NZ_AP025943_1_1175

56. 7-methyl-3-oxo-octanoyl-ACP:NADP+ oxidoreductase, EC 1.1.1.100
   H+ + NADPH + 7-methyl-3-oxo-octanoyl-ACP <=> NADP + 7-methyl-3-hydroxy-octanoyl-ACP  (cytosol)
   Genes: NZ_AP025943_1_1175

57. 9-methyl-3-oxo-decanoyl-ACP:NADP+ oxidoreductase, EC 1.1.1.100
   H+ + NADPH + 9-methyl-3-oxo-decanoyl-ACP <=> NADP + 9-methyl-3-hydroxy-decanoyl-ACP  (cytosol)
   Genes: NZ_AP025943_1_1175

58. 11-methyl-3-oxo-dodecanoyl-ACP:NADP+ oxidoreductase, EC 1.1.1.100
   H+ + NADPH + 11-methyl-3-oxo-dodecanoyl-ACP <=> NADP + 11-methyl-3-hydroxy-dodecanoyl-ACP  (cytosol)
   Genes: NZ_AP025943_1_1175

59. 13-methyl-3-oxo-tetra-decanoyl-ACP:NADP+ oxidoreductase, EC 1.1.1.100
   H+ + NADPH + 13-methyl-3-oxo-tetra-decanoyl-ACP <=> NADP + 13-methyl-3-hydroxy-tetra-decanoyl-ACP  (cytosol)
   Genes: NZ_AP025943_1_1175

60. 15-methyl-3-oxo-hexa-decanoyl-ACP:NADP+ oxidoreductase, EC 1.1.1.100
   H+ + NADPH + 15-methyl-3-oxo-hexa-decanoyl-ACP <=> NADP + 15-methyl-3-hydroxy-hexa-decanoyl-ACP  (cytosol)
   Genes: NZ_AP025943_1_1175

61. 4-methyl-3-oxo-pentanoyl-ACP:NADP+ oxidoreductase, EC 1.1.1.100
   H+ + NADPH + 4-methyl-3-oxo-pentanoyl-ACP <=> NADP + 4-methyl-3-hydroxy-pentanoyl-ACP  (cytosol)
   Genes: NZ_AP025943_1_1175

62. 6-methyl-3-oxo-heptanoyl-ACP:NADP+ oxidoreductase, EC 1.1.1.100
   H+ + NADPH + 6-methyl-3-oxo-heptanoyl-ACP <=> NADP + 6-methyl-3-hydroxy-heptanoyl-ACP  (cytosol)
   Genes: NZ_AP025943_1_1175

63. 8-methyl-3-oxo-nonanoyl-ACP:NADP+ oxidoreductase, EC 1.1.1.100
   H+ + NADPH + 8-methyl-3-oxo-nonanoyl-ACP <=> NADP + 8-methyl-3-hydroxy-nonanoyl-ACP  (cytosol)
   Genes: NZ_AP025943_1_1175

64. 10-methyl-3-oxo-undecanoyl-ACP:NADP+ oxidoreductase, EC 1.1.1.100
   H+ + NADPH + 10-methyl-3-oxo-undecanoyl-ACP <=> NADP + 10-methyl-3-hydroxy-undecanoyl-ACP  (cytosol)
   Genes: NZ_AP025943_1_1175

65. 12-methyl-3-oxo-tridecanoyl-ACP:NADP+ oxidoreductase, EC 1.1.1.100
   H+ + NADPH + 12-methyl-3-oxo-tridecanoyl-ACP <=> NADP + 12-methyl-3-hydroxy-tridecanoyl-ACP  (cytosol)
   Genes: NZ_AP025943_1_1175

66. 14-methyl-3-oxo-pentadecanoyl-ACP:NADP+ oxidoreductase, EC 1.1.1.100
   H+ + NADPH + 14-methyl-3-oxo-pentadecanoyl-ACP <=> NADP + 14-methyl-3-hydroxy-pentadecanoyl-ACP  (cytosol)
   Genes: NZ_AP025943_1_1175

67. 3-Hydroxyoctodecanoyl-ACP:NADP+ oxidoreductase, EC 1.1.1.100
   H+ + NADPH + 3-Oxooctodecanoyl-ACP <=> NADP + 3-Hydroxyoctodecanoyl-ACP  (cytosol)
   Genes: NZ_AP025943_1_1175

68. Acyl-[acyl-carrier protein]:NADP+ oxidoreductase (A-specific), EC 1.3.1.10, 1.3.1.104, 1.3.1.39
   H+ + NADPH + trans-2,3-Dehydroacyl-[acyl-carrier protein] => NADP + Acyl-[acyl-carrier protein]  (cytosol)
   Genes: NZ_AP025943_1_99

69. (3R)-3-Hydroxypalmitoyl-[acyl-carrier protein] hydro-lyase, EC 4.2.1.59
   R-3-hydroxypalmitoyl-acyl-carrierprotein- <=> H2O + 2-Hexadecenoyl-[acyl-carrier protein]  (cytosol)
   Genes: NZ_AP025943_1_2299

70. 3-oxoacyl-[acyl-carrier-protein] synthase (n-C12:1), EC 2.3.1.179, 2.3.1.41
   H+ + Malonyl-acyl-carrierprotein- + cis-dec-3-enoyl-[acyl-carrier protein] => CO2 + ACP + 3-oxo-cis-dodec-5-enoyl-[acyl-carrier protein]  (cytosol)
   Genes: NZ_AP025943_1_421

71. 3-oxoacyl-[acyl-carrier-protein] reductase (n-C12:1), EC 1.1.1.100
   H+ + NADPH + 3-oxo-cis-dodec-5-enoyl-[acyl-carrier protein] <=> NADP + (R)-3-hydroxy-cis-dodec-5-enoyl-[acyl-carrier protein]  (cytosol)
   Genes: NZ_AP025943_1_1175

72. 3-hydroxyacyl-[acyl-carrier-protein] dehydratase (n-C12:1), EC 4.2.1.59
   (R)-3-hydroxy-cis-dodec-5-enoyl-[acyl-carrier protein] => H2O + trans-3-cis-5-dodecenoyl-[acyl-carrier protein]  (cytosol)
   Genes: NZ_AP025943_1_2299

73. enoyl-[acyl-carrier-protein] reductase (NADPH) (n-C12:1), EC 1.3.1.10, 1.3.1.104, 1.3.1.39
   H+ + NADPH + trans-3-cis-5-dodecenoyl-[acyl-carrier protein] <=> NADP + cis-dodec-5-enoyl-[acyl-carrier protein]  (cytosol)
   Genes: NZ_AP025943_1_99

74. 3-oxoacyl-[acyl-carrier-protein] synthase (n-C14:1), EC 2.3.1.179, 2.3.1.41
   H+ + Malonyl-acyl-carrierprotein- + cis-dodec-5-enoyl-[acyl-carrier protein] => CO2 + ACP + 3-oxo-cis-myristol-7-eoyl-[acyl-carrier protein]  (cytosol)
   Genes: NZ_AP025943_1_421

75. 3-oxoacyl-[acyl-carrier-protein] reductase (n-C14:1), EC 1.1.1.100
   H+ + NADPH + 3-oxo-cis-myristol-7-eoyl-[acyl-carrier protein] <=> NADP + (R)-3-hydroxy-cis-myristol-7-eoyl-[acyl-carrier protein]  (cytosol)
   Genes: NZ_AP025943_1_1175

76. 3-hydroxyacyl-[acyl-carrier-protein] dehydratase (n-C14:1), EC 4.2.1.59
   (R)-3-hydroxy-cis-myristol-7-eoyl-[acyl-carrier protein] => H2O + trans-3-cis-7-myristoleoyl-[acyl-carrier protein]  (cytosol)
   Genes: NZ_AP025943_1_2299

77. enoyl-[acyl-carrier-protein] reductase (NADPH) (n-C14:1), EC 1.3.1.10, 1.3.1.104, 1.3.1.39
   H+ + NADPH + trans-3-cis-7-myristoleoyl-[acyl-carrier protein] <=> NADP + Tetradecenoyl-ACP  (cytosol)
   Genes: NZ_AP025943_1_99

78. 3-oxoacyl-[acyl-carrier-protein] synthase (n-C16:1), EC 2.3.1.179, 2.3.1.41
   H+ + Malonyl-acyl-carrierprotein- + Tetradecenoyl-ACP => CO2 + ACP + 3-oxo-cis-palm-9-eoyl-[acyl-carrier protein]  (cytosol)
   Genes: NZ_AP025943_1_421

79. 3-oxoacyl-[acyl-carrier-protein] reductase (n-C16:1), EC 1.1.1.100
   H+ + NADPH + 3-oxo-cis-palm-9-eoyl-[acyl-carrier protein] <=> NADP + (R)-3-hydroxy-cis-palm-9-eoyl-[acyl-carrier protein]  (cytosol)
   Genes: NZ_AP025943_1_1175

80. 3-hydroxyacyl-[acyl-carrier-protein] dehydratase (n-C16:1), EC 4.2.1.59
   (R)-3-hydroxy-cis-palm-9-eoyl-[acyl-carrier protein] => H2O + trans-3-cis-9-palmitoleoyl-[acyl-carrier protein]  (cytosol)
   Genes: NZ_AP025943_1_2299

81. enoyl-[acyl-carrier-protein] reductase (NADPH) (n-C16:1), EC 1.3.1.10, 1.3.1.104, 1.3.1.39
   H+ + NADPH + trans-3-cis-9-palmitoleoyl-[acyl-carrier protein] <=> NADP + Hexadecenoyl-ACP  (cytosol)
   Genes: NZ_AP025943_1_99

82. 3-oxoacyl-[acyl-carrier-protein] synthase (n-C18:1), EC 2.3.1.179, 2.3.1.41
   H+ + Malonyl-acyl-carrierprotein- + Hexadecenoyl-ACP => CO2 + ACP + 3-oxo-cis-vacc-11-enoyl-[acyl-carrier protein]  (cytosol)
   Genes: NZ_AP025943_1_421

83. 3-oxoacyl-[acyl-carrier-protein] reductase (n-C18:1), EC 1.1.1.100
   H+ + NADPH + 3-oxo-cis-vacc-11-enoyl-[acyl-carrier protein] <=> NADP + (R)-3-hydroxy-cis-vacc-11-enoyl-[acyl-carrier protein]  (cytosol)
   Genes: NZ_AP025943_1_1175

84. 3-hydroxyacyl-[acyl-carrier-protein] dehydratase (n-C18:1), EC 4.2.1.59
   (R)-3-hydroxy-cis-vacc-11-enoyl-[acyl-carrier protein] => H2O + trans-3-cis-11-vacceoyl-[acyl-carrier protein]  (cytosol)
   Genes: NZ_AP025943_1_2299

85. enoyl-[acyl-carrier-protein] reductase (NADPH) (n-C18:1), EC 1.3.1.10, 1.3.1.104, 1.3.1.39
   H+ + NADPH + trans-3-cis-11-vacceoyl-[acyl-carrier protein] <=> NADP + Octadecenoyl-ACP  (cytosol)
   Genes: NZ_AP025943_1_99

86. fatty-acid-CoA ligase (decanoate transport via vectoral Co-A coupling), EC 6.2.1.2, 6.2.1.3
   ATP [cytosol] + CoA [cytosol] + H+ [extracellular space] + Decanoate [extracellular space] => PPi [cytosol] + 2 H+ [cytosol] + AMP [cytosol] + Decanoyl-CoA [cytosol]

87. fatty-acid-CoA ligase (dodecanoate transport via vectoral Co-A coupling), EC 6.2.1.2, 6.2.1.3
   ATP [cytosol] + CoA [cytosol] + H+ [extracellular space] + ddca [extracellular space] => PPi [cytosol] + 2 H+ [cytosol] + AMP [cytosol] + Lauroyl-CoA [cytosol]

88. fatty-acid-CoA ligase (tetradecanoate transport via vectoral Co-A coupling), EC 6.2.1.2, 6.2.1.3
   ATP [cytosol] + CoA [cytosol] + H+ [extracellular space] + Myristic acid [extracellular space] => PPi [cytosol] + 2 H+ [cytosol] + AMP [cytosol] + Myristoyl-CoA [cytosol]

89. fatty-acid-CoA ligase (tetradecenoate transport via vectoral Co-A coupling), EC 6.2.1.2, 6.2.1.3
   ATP [cytosol] + CoA [cytosol] + H+ [extracellular space] + tetradecenoate [extracellular space] => PPi [cytosol] + H+ [cytosol] + AMP [cytosol] + Tetradecenoyl-CoA [cytosol]

90. fatty-acid-CoA ligase (hexadecanoate transport via vectoral Co-A coupling), EC 6.2.1.2, 6.2.1.3
   ATP [cytosol] + CoA [cytosol] + H+ [extracellular space] + Palmitate [extracellular space] => PPi [cytosol] + 2 H+ [cytosol] + AMP [cytosol] + Palmitoyl-CoA [cytosol]

91. fatty-acid-CoA ligase (hexadecenoate transport via vectoral Co-A coupling), EC 6.2.1.2, 6.2.1.3
   ATP [cytosol] + CoA [cytosol] + H+ [extracellular space] + hexadecenoate [extracellular space] => PPi [cytosol] + H+ [cytosol] + AMP [cytosol] + Hexadecenoyl-CoA [cytosol]

92. fatty-acid-CoA ligase (octadecanoate transport via vectoral Co-A coupling), EC 6.2.1.2, 6.2.1.3
   ATP [cytosol] + CoA [cytosol] + H+ [extracellular space] + ocdca [extracellular space] => PPi [cytosol] + 2 H+ [cytosol] + AMP [cytosol] + strcoa [cytosol]

93. fatty-acid-CoA ligase (octadecenoate transport via vectoral Co-A coupling), EC 6.2.1.2, 6.2.1.3
   ATP [cytosol] + CoA [cytosol] + H+ [extracellular space] + octadecenoate [extracellular space] => PPi [cytosol] + H+ [cytosol] + AMP [cytosol] + Octadecenoyl-CoA [cytosol]

94. fatty-acid-CoA ligase (hexanoate transport via vectoral Co-A coupling), EC 6.2.1.2, 6.2.1.3
   ATP [cytosol] + CoA [cytosol] + H+ [extracellular space] + Hexanoate [extracellular space] => PPi [cytosol] + 2 H+ [cytosol] + AMP [cytosol] + Hexanoyl-CoA [cytosol]

95. fatty-acid-CoA ligase (octanoate transport via vectoral Co-A coupling), EC 6.2.1.2, 6.2.1.3
   ATP [cytosol] + CoA [cytosol] + H+ [extracellular space] + octanoate [extracellular space] => PPi [cytosol] + 2 H+ [cytosol] + AMP [cytosol] + Octanoyl-CoA [cytosol]

96. fatty-acid--CoA ligase (octadecynoate), EC 6.2.1.2, 6.2.1.3
   ATP + CoA + octadecynoate => PPi + AMP + Octadecynoyl-CoA  (cytosol)

97. fatty-acyl-ACP hydrolase, EC 3.1.2.14
   H2O + Octadecanoyl-ACP => H+ + ACP + ocdca  (cytosol)

98. acyl-coenzyme A ligase, EC 6.2.1.2, 6.2.1.3
   ATP + CoA + ocdca => PPi + H+ + AMP + strcoa  (cytosol)

99. fatty-acid--CoA ligase (Iso-C16:1), EC 6.2.1.2, 6.2.1.3
   ATP + CoA + Fatty acid (Iso-C16:1) <=> PPi + H+ + AMP + Iso-C16:1 CoA  (cytosol)

100. fatty-acid--CoA ligase (anteiso-C17:1), EC 6.2.1.2, 6.2.1.3
   ATP + CoA + Fatty acid (Anteiso-C17:1) <=> PPi + H+ + AMP + Anteiso-C17:1 CoA  (cytosol)

101. fatty-acid--CoA ligase (Iso-C17:1), EC 6.2.1.2, 6.2.1.3
   ATP + CoA + Fatty acid (Iso-C17:1) <=> PPi + H+ + AMP + Iso-C17:1 CoA  (cytosol)

102. fatty-acid--CoA ligase (Iso-C14:0), EC 6.2.1.2, 6.2.1.3
   ATP + CoA + fa1 => PPi + AMP + Iso-C14:0 CoA  (cytosol)

103. fatty-acid--CoA ligase (anteiso-C15:0), EC 6.2.1.2, 6.2.1.3
   ATP + CoA + fa4 => PPi + AMP + Anteiso-C15:0 CoA  (cytosol)

104. fatty-acid--CoA ligase (Iso-C15:0), EC 6.2.1.2, 6.2.1.3
   ATP + CoA + fa3 => PPi + AMP + Iso-C15:0 CoA  (cytosol)

105. fatty-acid--CoA ligase (Iso-C16:0), EC 6.2.1.2, 6.2.1.3
   ATP + CoA + fa6 => PPi + AMP + Iso-C16:0 CoA  (cytosol)

106. fatty-acid--CoA ligase (Iso-C17:0), EC 6.2.1.2, 6.2.1.3
   ATP + CoA + fa11 => PPi + AMP + Iso-C17:0 CoA  (cytosol)

107. acyl coa transferase (c18:1(c9)), EC 6.2.1.2, 6.2.1.3
   ATP + CoA + Oleate => PPi + H+ + AMP + cis-octadec-9-enoyl-coa  (cytosol)

108. b-ketoacyl synthetase (Iso-C14:0), EC 2.3.1.179, 2.3.1.41
   12 H+ + 8 NADPH + 4 Malonyl-acyl-carrierprotein- + Iso-C6:0 ACP => 4 H2O + 4 CO2 + 8 NADP + 4 ACP + Iso-C14:0 ACP  (cytosol)
   Genes: NZ_AP025943_1_421

109. b-ketoacyl synthetase (Iso-C15:0), EC 2.3.1.179, 2.3.1.41
   12 H+ + 8 NADPH + 4 Malonyl-acyl-carrierprotein- + Iso-C7:0 ACP => 4 H2O + 4 CO2 + 8 NADP + 4 ACP + iso-C15:0 ACP  (cytosol)
   Genes: NZ_AP025943_1_421

110. b-ketoacyl synthetase (C15:0), EC 2.3.1.179, 2.3.1.41
   15 H+ + 10 NADPH + 5 Malonyl-acyl-carrierprotein- + Fatty Acid (n-C5:0 ACP) => 5 H2O + 5 CO2 + 10 NADP + 5 ACP + pentadecanoyl-ACP (n-C15:0ACP)  (cytosol)
   Genes: NZ_AP025943_1_421

111. b-ketoacyl synthetase (Iso-C16:0), EC 2.3.1.179, 2.3.1.41
   15 H+ + 10 NADPH + 5 Malonyl-acyl-carrierprotein- + Iso-C6:0 ACP => 5 H2O + 5 CO2 + 10 NADP + 5 ACP + Iso-C16:0 ACP  (cytosol)
   Genes: NZ_AP025943_1_421

112. b-ketoacyl synthetase (C17:0), EC 2.3.1.179, 2.3.1.41
   18 H+ + 12 NADPH + 6 Malonyl-acyl-carrierprotein- + Fatty Acid (n-C5:0 ACP) => 6 H2O + 6 CO2 + 12 NADP + 6 ACP + heptadecanoyl-ACP (n-C17:0ACP)  (cytosol)
   Genes: NZ_AP025943_1_421

113. RXN-9548, EC 3.1.2.14
   H2O + Stearoyl-[acyl-carrier protein] => H+ + ACP + ocdca  (cytosol)

Genes: NZ_AP025943_1_2299, NZ_AP025943_1_251, NZ_AP025943_1_750, NZ_AP025943_1_1175, NZ_AP025943_1_421, NZ_AP025943_1_99, NZ_AP025943_1_1271, NZ_AP025943_1_640, NZ_AP025943_1_922